A KEGG organism pathway
Organism: Pseudomonas sp. KUIN-1 (Prokaryotes > Bacteria > other Gammaproteobacteria > Pseudomonas)
Genes are placed on KEGG's reference pathway by orthology. The organism may not use every step.

## Reaction sequence 1
1) Pyruvate + Thiamin diphosphate => 2-(alpha-Hydroxyethyl)thiamine diphosphate. Pyruvate + Thiamin diphosphate <=> 2-(alpha-Hydroxyethyl)thiamine diphosphate + CO2 (R00014, EC 1.2.4.1). Catalysed by pyruvate dehydrogenase E1 component: KUIN1_05290, KUIN1_16070.
2) 2-(alpha-Hydroxyethyl)thiamine diphosphate + Enzyme N6-(lipoyl)lysine <=> [Dihydrolipoyllysine-residue acetyltransferase] S-acetyldihydrolipoyllysine + Thiamin diphosphate (R03270, EC 1.2.4.1). Catalysed by pyruvate dehydrogenase E1 component: KUIN1_05290, KUIN1_16070.
3) [Dihydrolipoyllysine-residue acetyltransferase] S-acetyldihydrolipoyllysine <=> Acetyl-CoA + Enzyme N6-(dihydrolipoyl)lysine. Acetyl-CoA + Enzyme N6-(dihydrolipoyl)lysine <=> CoA + [Dihydrolipoyllysine-residue acetyltransferase] S-acetyldihydrolipoyllysine (R02569, EC 2.3.1.12). Catalysed by pyruvate dehydrogenase E2 component (dihydrolipoyllysine-residue acetyltransferase): KUIN1_05280.
Alternative to steps 1-3: Pyruvate => Acetyl-CoA. Pyruvate + CoA + NAD+ <=> Acetyl-CoA + CO2 + NADH + H+ (R00209, EC 1.2.1.104). Catalysed by pyruvate dehydrogenase E1 component: KUIN1_05290, KUIN1_16070; dihydrolipoyl dehydrogenase: KUIN1_19950; pyruvate dehydrogenase E2 component (dihydrolipoyllysine-residue acetyltransferase): KUIN1_05280.
4) Enzyme N6-(dihydrolipoyl)lysine <=> Enzyme N6-(lipoyl)lysine. Enzyme N6-(dihydrolipoyl)lysine + NAD+ <=> Enzyme N6-(lipoyl)lysine + NADH + H+ (R07618, EC 1.8.1.4). Catalysed by dihydrolipoyl dehydrogenase: KUIN1_19950.

## Reaction sequence 2 (genes listed for only part of it)
1) Phosphoenolpyruvate => Oxaloacetate. Orthophosphate + Oxaloacetate <=> H2O + Phosphoenolpyruvate + CO2 (R00345, EC 4.1.1.31). Catalysed by phosphoenolpyruvate carboxylase: ppc (KUIN1_14010).
2) Oxaloacetate <=> (S)-Malate. Reaction R00343. No gene is listed for this step.
3) (S)-Malate <=> Pyruvate + CO2. (S)-Malate + NADP+ <=> Pyruvate + CO2 + NADPH + H+ (R00216, EC 1.1.1.40). Catalysed by malate dehydrogenase (oxaloacetate-decarboxylating)(NADP+): KUIN1_04100.
4) Pyruvate <=> Phosphoenolpyruvate. Reaction R00206. No gene is listed for this step.

## Further reactions
Acetyl-CoA <=> Acetyl phosphate. Acetyl-CoA + Orthophosphate <=> CoA + Acetyl phosphate (R00230, EC 2.3.1.8). Catalysed by phosphate acetyltransferase: KUIN1_10460.
Pyruvate <=> Phosphoenolpyruvate. ATP + Pyruvate + H2O <=> AMP + Phosphoenolpyruvate + Orthophosphate (R00199, EC 2.7.9.2). Catalysed by pyruvate, water dikinase: KUIN1_20790.
Phosphoenolpyruvate => Pyruvate. ATP + Pyruvate <=> ADP + Phosphoenolpyruvate (R00200, EC 2.7.1.40). Catalysed by pyruvate kinase: KUIN1_40050.
Acetate <=> Acetyl adenylate. ATP + Acetate <=> Diphosphate + Acetyl adenylate (R00316, EC 6.2.1.1). Catalysed by acetyl-CoA synthetase: acsA (KUIN1_35370).
Acetyl adenylate <=> Acetyl-CoA. Acetyl adenylate + CoA <=> AMP + Acetyl-CoA (R00236, EC 6.2.1.1). Catalysed by acetyl-CoA synthetase: acsA.
Acetyl-CoA => Acetoacetyl-CoA. 2 Acetyl-CoA <=> CoA + Acetoacetyl-CoA (R00238, EC 2.3.1.9). Catalysed by acetyl-CoA C-acetyltransferase: KUIN1_27170, KUIN1_29500, KUIN1_06600, KUIN1_08390.
Acetyl-CoA => (S)-Malate. (S)-Malate + CoA <=> Acetyl-CoA + H2O + Glyoxylate (R00472, EC 2.3.3.9). Catalysed by malate synthase: glcB (KUIN1_47040).
(S)-Malate <=> Pyruvate. (S)-Malate + NAD+ <=> Pyruvate + CO2 + NADH + H+ (R00214, EC 1.1.1.38). Catalysed by malate dehydrogenase (oxaloacetate-decarboxylating): maeA (KUIN1_15390).
Pyruvate => Oxaloacetate. ATP + Pyruvate + HCO3- <=> ADP + Orthophosphate + Oxaloacetate (R00344, EC 6.4.1.1). Catalysed by pyruvate carboxylase subunit A: KUIN1_51270; pyruvate carboxylase subunit B: KUIN1_51260.
Oxaloacetate => Pyruvate. Oxaloacetate <=> Pyruvate + CO2 (R00217, EC 4.1.1.112). Catalysed by oxaloacetate decarboxylase: KUIN1_13130.
Pyruvate => Acetate. Pyruvate + Ubiquinone + H2O <=> Acetate + Ubiquinol + CO2 (R03145, EC 1.2.5.1). Catalysed by pyruvate dehydrogenase (quinone): KUIN1_23090.
Acetate <=> Acetyl-CoA. Succinyl-CoA + Acetate <=> Acetyl-CoA + Succinate (R10343, EC 2.8.3.18). Catalysed by succinyl-CoA:acetate CoA-transferase: KUIN1_50840.
Acetyl-CoA => Malonyl-CoA. ATP + Acetyl-CoA + HCO3- <=> ADP + Orthophosphate + Malonyl-CoA (R00742, EC 6.4.1.2). Catalysed by acetyl-CoA carboxylase, biotin carboxylase subunit: accC-1 (KUIN1_27020), KUIN1_44010; acetyl-CoA carboxylase carboxyl transferase subunit alpha: accA (KUIN1_14420); acetyl-CoA carboxylase carboxyl transferase subunit beta: accD (KUIN1_16470); acetyl-CoA carboxylase biotin carboxyl carrier protein: KUIN1_26990, KUIN1_27030, KUIN1_44000; acetyl-CoA/propionyl-CoA/long-chain acyl-CoA carboxylase, biotin carboxylase, biotin carboxyl carrier protein: KUIN1_05110.
Acetyl-CoA => alpha-Isopropylmalate. alpha-Isopropylmalate + CoA <=> Acetyl-CoA + 3-Methyl-2-oxobutanoic acid + H2O (R01213, EC 2.3.3.13). Catalysed by 2-isopropylmalate synthase: leuA (KUIN1_13150).
Oxaloacetate <=> Phosphoenolpyruvate. ATP + Oxaloacetate <=> ADP + Phosphoenolpyruvate + CO2 (R00341, EC 4.1.1.49). Catalysed by phosphoenolpyruvate carboxykinase (ATP): pckA (KUIN1_01570).
Phosphoenolpyruvate => Pyruvate. Nucleoside triphosphate + Pyruvate <=> NDP + Phosphoenolpyruvate (R02320, EC 2.7.1.40). Catalysed by pyruvate kinase: KUIN1_40050.
(S)-Malate <=> Fumarate. (S)-Malate <=> Fumarate + H2O (R01082, EC 4.2.1.2). Catalysed by fumarate hydratase, class I: KUIN1_40070; fumarate hydratase, class II: fumC (KUIN1_36250).
(S)-Malate <=> Oxaloacetate. (S)-Malate + FAD <=> Oxaloacetate + FADH2 (R01257, EC 1.1.5.4). Catalysed by malate dehydrogenase (quinone): mqo_2 (KUIN1_23800), mqo_1 (KUIN1_10160).
(S)-Lactate => Pyruvate. (S)-Lactate + 2 Ferricytochrome c <=> Pyruvate + 2 Ferrocytochrome c + 2 H+ (R00196, EC 1.1.2.3). Catalysed by L-lactate dehydrogenase (cytochrome): lldD (KUIN1_09300).
Ethanol <=> Acetaldehyde. Ethanol + NADP+ <=> Acetaldehyde + NADPH + H+ (R00746, EC 1.1.1.2). Catalysed by alcohol dehydrogenase (NADP+): KUIN1_19760, KUIN1_24260.
Acetaldehyde <=> Acetate. Acetaldehyde + NAD+ + H2O <=> Acetate + NADH + H+ (R00710, EC 1.2.1.3). Catalysed by aldehyde dehydrogenase (NAD+): KUIN1_33640, KUIN1_34890.
Acetaldehyde <=> Acetate. Acetaldehyde + NADP+ + H2O <=> Acetate + NADPH + H+ (R00711, EC 1.2.1.-). Catalysed by aldehyde dehydrogenase: KUIN1_06430.
Ethanol <=> Acetaldehyde. Ethanol + NAD+ <=> Acetaldehyde + NADH + H+ (R00754, EC 1.1.1.1). Catalysed by S-(hydroxymethyl)glutathione dehydrogenase / alcohol dehydrogenase: KUIN1_28740, KUIN1_14510; alcohol dehydrogenase: KUIN1_39620.
(R)-S-Lactoylglutathione => (R)-Lactate. (R)-S-Lactoylglutathione + H2O <=> Glutathione + (R)-Lactate (R01736, EC 3.1.2.6). Catalysed by hydroxyacylglutathione hydrolase: gloB (KUIN1_17470).
(R)-Lactaldehyde <=> Methylglyoxal. (R)-Lactaldehyde + NAD+ <=> Methylglyoxal + NADH + H+ (R02527, EC 1.1.1.79). Catalysed by glyoxylate/hydroxypyruvate reductase: KUIN1_01420.
(R)-S-Lactoylglutathione <=> Methylglyoxal. (R)-S-Lactoylglutathione <=> Glutathione + Methylglyoxal (R02530, EC 4.4.1.5). Catalysed by lactoylglutathione lyase: KUIN1_28910.

## Other genes on the map
KUIN1_10820: bifunctional glyoxylate/hydroxypyruvate reductase B [K00090; EC 1.1.1.79, 1.1.1.81, 1.1.1.215]

## Compounds on the reference map, across all species
Pyruvate; Acetyl-CoA; Acetate; Oxaloacetate; Succinate; Formate; Thiamin diphosphate; Phosphoenolpyruvate; Malonyl-CoA; Acetaldehyde; Fumarate; (S)-Malate; (S)-Lactate; Acetyl phosphate; (R)-Lactate; Acetoacetyl-CoA; (S)-Lactaldehyde; Ethanol; Methylglyoxal; (R)-Lactaldehyde; (R)-2-Hydroxybutane-1,2,4-tricarboxylate; (R)-2-Ethylmalate; alpha-Isopropylmalate; Acetylenedicarboxylate; (R)-S-Lactoylglutathione; 2-Hydroxyethylenedicarboxylate; 2-(alpha-Hydroxyethyl)thiamine diphosphate; Acetyl adenylate; 2-Propylmalate; Enzyme N6-(lipoyl)lysine; Enzyme N6-(dihydrolipoyl)lysine; [Dihydrolipoyllysine-residue acetyltransferase] S-acetyldihydrolipoyllysine

Name of this pathway: Pyruvate metabolism - Pseudomonas sp. KUIN-1
KEGG pathway psku00620
Class: Metabolism > Carbohydrate metabolism

## Modules complete in this genome
Pyruvate oxidation, pyruvate => acetyl-CoA (M00307)

## Related pathways
Glycolysis / Gluconeogenesis; Citrate cycle (TCA cycle); Fatty acid biosynthesis; Alanine, aspartate and glutamate metabolism; Glycine, serine and threonine metabolism; Valine, leucine and isoleucine biosynthesis; Lysine biosynthesis; Glyoxylate and dicarboxylate metabolism; Propanoate metabolism; Butanoate metabolism; Nicotinate and nicotinamide metabolism
